putrescine degradation I in an organism or community that the file does not name
Subsystem of BA (cumbof/muODE), a genome-scale metabolic model of an organism or community that the file does not name. It holds 5 reactions and 2 genes.

1. 3-aminopropanal:NAD+ oxidoreductase (rxn00653_c0), EC 1.2.1.3
   2 H+ + NADH + beta-Alanine ⇌ H2O + NAD + 3-Aminopropanal  (cytosol)
   Genes: AP009256_1_330

2. putrescine:2-oxoglutarate aminotransferase (rxn00856_c0), EC 2.6.1.82
   2-Oxoglutarate + Putrescine → L-Glutamate + 4-Aminobutanal  (cytosol)
   Genes: AP009256_1_959

3. diamine:2-oxoglutarate aminotransferase (rxn07225_c0), EC 2.6.1.82
   H+ + 2-Oxoglutarate + alpha,omega-Diamine ⇌ L-Glutamate + omega-Aminoaldehyde  (cytosol)
   Genes: AP009256_1_959

4. 4-aminobutanal:NAD+ 1-oxidoreductase (rxn01851_c0), EC 1.2.1.3
   H2O + NAD + 4-Aminobutanal → 2 H+ + NADH + GABA  (cytosol)
   Genes: AP009256_1_330

5. rxn05118 (rxn05118_c0), EC 2.6.1.82
   4-Aminobutanal ⇌ H2O + 1-Pyrroline  (cytosol)
   Genes: AP009256_1_959

Genes: AP009256_1_330, AP009256_1_959